Biosynthesis of nucleotide sugars - Diprion similis
KEGG pathway dsm01250
Organism: Diprion similis (Eukaryotes > Animals > Insects > Hymenoptera)
The steps and any description are KEGG's general ones. This genome's genes are matched to them by orthology.
Class: Pathway map

UDP-GlcNAc biosynthesis, eukaryotes, Fru-6P => UDP-GlcNAc (module M00892, complete in this genome)
Step 1: D-Fructose 6-phosphate => D-Glucosamine 6-phosphate. L-Glutamine + D-Fructose 6-phosphate <=> L-Glutamate + D-Glucosamine 6-phosphate (R00768, EC 2.6.1.16). Catalysed by glutamine---fructose-6-phosphate transaminase (isomerizing): 124416283.
Step 2: D-Glucosamine 6-phosphate => N-Acetyl-D-glucosamine 6-phosphate. Acetyl-CoA + D-Glucosamine 6-phosphate <=> CoA + N-Acetyl-D-glucosamine 6-phosphate (R02058, EC 2.3.1.4). Catalysed by glucosamine-phosphate N-acetyltransferase: Gnpnat (124408160).
Step 3: N-Acetyl-D-glucosamine 6-phosphate <=> N-Acetyl-alpha-D-glucosamine 1-phosphate (R08193, EC 5.4.2.3). Catalysed by phosphoacetylglucosamine mutase: nst (124408183).
Step 4: N-Acetyl-alpha-D-glucosamine 1-phosphate => UDP-N-acetyl-alpha-D-glucosamine. UTP + N-Acetyl-alpha-D-glucosamine 1-phosphate <=> Diphosphate + UDP-N-acetyl-alpha-D-glucosamine (R00416, EC 2.7.7.23). Catalysed by UDP-N-acetylglucosamine/UDP-N-acetylgalactosamine diphosphorylase: mmy (124409273).

UDP-Glc biosynthesis, Glc => UDP-Glc (module M00549, complete in this genome)
Step 1: alpha-D-Glucose => alpha-D-Glucose 6-phosphate. ATP + alpha-D-Glucose <=> ADP + alpha-D-Glucose 6-phosphate (R01786, EC 2.7.1.1). Catalysed by hexokinase: 124409083, Hex-A (124413241).
Step 2: alpha-D-Glucose 6-phosphate => D-Glucose 1-phosphate. D-Glucose 1-phosphate <=> alpha-D-Glucose 6-phosphate (R00959, EC 5.4.2.2). Catalysed by phosphoglucomutase: Pgm1 (124416670); phosphoglucomutase / phosphopentomutase: Pgm2a (124407697).
Step 3: D-Glucose 1-phosphate => UDP-glucose. UTP + D-Glucose 1-phosphate <=> Diphosphate + UDP-glucose (R00289, EC 2.7.7.9). Catalysed by UTP--glucose-1-phosphate uridylyltransferase: UGP (124409965).

GDP-Man biosynthesis, Man => GDP-Man (module M01015, complete in this genome)
Step 1: D-Mannose => D-Mannose 6-phosphate. ATP + D-Mannose <=> ADP + D-Mannose 6-phosphate (R01326, EC 2.7.1.1). Catalysed by hexokinase: 124409083, Hex-A.
Step 2: D-Mannose 6-phosphate <=> D-Mannose 1-phosphate (R01818, EC 5.4.2.8). Catalysed by phosphomannomutase: Pmm2 (124410449).
Step 3: D-Mannose 1-phosphate => GDP-mannose. GTP + D-Mannose 1-phosphate <=> Diphosphate + GDP-mannose (R00885, EC 2.7.7.13). Catalysed by mannose-1-phosphate guanylyltransferase: Gmppa (124407385), Gmppb (124408448).

UDP-Gal biosynthesis, Gal => UDP-Gal (module M00554, complete in this genome)
Step 1: alpha-D-Galactose => alpha-D-Galactose 1-phosphate. ATP + alpha-D-Galactose <=> ADP + alpha-D-Galactose 1-phosphate (R01092, EC 2.7.1.6). Catalysed by galactokinase: 124404355, 124414445.
Step 2: alpha-D-Galactose 1-phosphate => UDP-alpha-D-galactose. UDP-glucose + alpha-D-Galactose 1-phosphate <=> D-Glucose 1-phosphate + UDP-alpha-D-galactose (R00955, EC 2.7.7.12). Catalysed by UDPglucose--hexose-1-phosphate uridylyltransferase: Galt (124414983).

GDP-L-Fuc biosynthesis, GDP-Man => GDP-L-Fuc (module M01016, complete in this genome)
Step 1: GDP-mannose => GDP-4-dehydro-6-deoxy-D-mannose. GDP-mannose <=> GDP-4-dehydro-6-deoxy-D-mannose + H2O (R00888, EC 4.2.1.47). Catalysed by GDPmannose 4,6-dehydratase: Gmd (124407258).
Step 2: GDP-4-dehydro-6-deoxy-D-mannose => GDP-L-fucose. GDP-L-fucose + NADP+ <=> GDP-4-dehydro-6-deoxy-D-mannose + NADPH + H+ (R05692, EC 1.1.1.271). Catalysed by GDP-L-fucose synthase: Gmer (124410019).

UDP-Xyl/L-Ara biosynthesis, UDP-Glc => UDP-Xyl => UDP-L-Ala (module M00997, partly present)
Step 1: UDP-glucose => UDP-glucuronate. UDP-glucose + H2O + 2 NAD+ <=> UDP-glucuronate + 2 NADH + 2 H+ (R00286, EC 1.1.1.22). Catalysed by UDPglucose 6-dehydrogenase: sgl (124405103).
Step 2: UDP-glucuronate => UDP-D-xylose. UDP-glucuronate <=> UDP-D-xylose + CO2 (R01384, EC 4.1.1.35). Catalysed by UDP-glucuronate decarboxylase: Uxs (124408601).
Step 3: UDP-D-xylose <=> UDP-L-arabinose. Reaction R01473. No gene is listed for this step.

Further reactions
  N-Acetylneuraminate 9-phosphate => N-Acetylneuraminate. N-Acetylneuraminate 9-phosphate + H2O <=> N-Acetylneuraminate + Orthophosphate (R01805, EC 3.1.3.29). Catalysed by N-acylneuraminate-9-phosphatase: 124414112.
  D-Fructose 6-phosphate <=> D-Mannose 6-phosphate. D-Mannose 6-phosphate <=> D-Fructose 6-phosphate (R00772, EC 5.3.1.8). Catalysed by mannose-6-phosphate isomerase: Mpi (124411539).
  N-Acetyl-alpha-D-galactosamine 1-phosphate => UDP-N-acetyl-D-galactosamine. UTP + N-Acetyl-alpha-D-galactosamine 1-phosphate <=> Diphosphate + UDP-N-acetyl-D-galactosamine (R10183, EC 2.7.7.83). Catalysed by UDP-N-acetylglucosamine/UDP-N-acetylgalactosamine diphosphorylase: mmy.
  myo-Inositol => D-Glucuronate. myo-Inositol + Oxygen <=> D-Glucuronate + H2O (R01184, EC 1.13.99.1). Catalysed by inositol oxygenase: Miox (124404075).
  N-Acetyl-D-glucosamine => N-Acetyl-D-glucosamine 6-phosphate. ATP + N-Acetyl-D-glucosamine <=> ADP + N-Acetyl-D-glucosamine 6-phosphate (R01201, EC 2.7.1.59). Catalysed by N-acetylglucosamine kinase: Nagk (124414089).
  UDP-glucose <=> UDP-alpha-D-galactose (R00291, EC 5.1.3.2). Catalysed by UDP-glucose 4-epimerase: Gale (124407031), 124414004.
  alpha-D-Glucose 6-phosphate <=> D-Fructose 6-phosphate (R13199, EC 5.3.1.9). Catalysed by glucose-6-phosphate isomerase: Pgi (124407162).
  D-Fructose => D-Fructose 6-phosphate. ATP + D-Fructose <=> ADP + D-Fructose 6-phosphate (R00760, EC 2.7.1.1). Catalysed by hexokinase: 124409083, Hex-A.
  D-Glucosamine => D-Glucosamine 6-phosphate. ATP + D-Glucosamine <=> ADP + D-Glucosamine 6-phosphate (R01961, EC 2.7.1.1). Catalysed by hexokinase: 124409083, Hex-A.
  N-Acetyl-D-galactosamine => N-Acetyl-alpha-D-galactosamine 1-phosphate. N-Acetyl-D-galactosamine + ATP <=> N-Acetyl-alpha-D-galactosamine 1-phosphate + ADP (R08967, EC 2.7.1.157). Catalysed by N-acetylgalactosamine kinase: Galk (124404409).

Modules complete in this genome
  UDP-Glc biosynthesis, Glc => UDP-Glc (M00549)
  UDP-Gal biosynthesis, Gal => UDP-Gal (M00554)
  UDP-GlcNAc biosynthesis, eukaryotes, Fru-6P => UDP-GlcNAc (M00892)
  GDP-L-Fuc biosynthesis, GDP-Man => GDP-L-Fuc (M01016)
  UDP-GlcNAc biosynthesis, GlcNAc => UDP-GlcNAc (M01003)
  GDP-Man biosynthesis, Man => GDP-Man (M01015)
  GDP-Man biosynthesis, Fru-6P => GDP-Man (M01000)
